Taurine and hypotaurine metabolism in Lactiplantibacillus plantarum
Subsystem of Lactobacillus plantarum strain XJ25 (Tjmoutinho/Lactobacillus), a genome-scale metabolic model of Lactiplantibacillus plantarum. It holds 3 reactions and 5 genes.
The model file names no subsystems; reactions are grouped by the subsystem or pathway that their identifiers have in BiGG, VMH, KEGG or MetaCyc, so a group may be only a fragment of its pathway.

1. ATP:acetate phosphotransferase, EC 2.7.2.1, 2.7.2.15
   ATP + Acetate <-> ADP + Acetylphosphate  (cytosol)
   Genes: 1590_._290_._peg_._239 or 1590_._290_._peg_._2565 or 1590_._290_._peg_._325

2. acetyl-CoA:phosphate acetyltransferase, EC 2.3.1.8
   Phosphate + Acetyl-CoA <-> CoA + Acetylphosphate  (cytosol)
   Genes: 1590_._290_._peg_._1713

3. L-arginine:taurine amidinotransferase, EC 2.1.4.1
   L-Arginine + Taurine <-> Ornithine + Taurocyamine  (cytosol)
   Genes: 1590_._290_._peg_._2625

Genes: 1590_._290_._peg_._239, 1590_._290_._peg_._2565, 1590_._290_._peg_._325, 1590_._290_._peg_._2625, 1590_._290_._peg_._1713